Phenylalanine metabolism in Legionella pneumophila subsp. pneumophila (strain Philadelphia 1 / ATCC 33152 / DSM 7513)
Subsystem of Path2Models BMID000000140877, a genome-scale metabolic model of Legionella pneumophila subsp. pneumophila (strain Philadelphia 1 / ATCC 33152 / DSM 7513). It holds 14 reactions and 15 genes.
The model assigns no subsystems; reactions are grouped by the KEGG pathway of their KEGG reaction, so a group may be only a fragment of its pathway. Arrows are two-way because the pipeline did not curate directions.

- pyruvate + acetaldehyde ⇌ 4-hydroxy-2-oxopentanoate in the intracellular. 4-hydroxy-2-oxopentanoate pyruvate-lyase (acetaldehyde-forming) (EC 4.1.3.39), encoded by lpg2681.
- 2-oxoglutarate + L-phenylalanine ⇌ keto-phenylpyruvate + L-glutamate in the intracellular. L-Phenylalanine:2-oxoglutarate aminotransferase (EC 2.6.1.1, 2.6.1.24, 2.6.1.42, 2.6.1.5, 2.6.1.57, 2.6.1.58, 2.6.1.60, 2.6.1.7, 2.6.1.9), encoded by lpg1198 or lpg1998 or lpg0070.
- CO(2) + (2-hydroxyphenyl)acetate ⇌ keto-phenylpyruvate + dioxygen in the intracellular. Phenylpyruvate:oxygen oxidoreductase (hydroxylating,decarboxylating) (EC 1.13.11.27), encoded by lpg2278.
- H2O + dioxygen + phenylethylamine ⇌ NH4(+) + hydrogen peroxide + phenylacetaldehyde in the intracellular. Phenethylamine:oxygen oxidoreductase (deaminating) (EC 1.4.3.21, 1.4.3.22, 1.4.3.4, 1.4.3.6), encoded by lpg2910.
- H(+) + H2O + 2-phenylacetamide ⇌ H(+) + NH4(+) + phenylacetate in the intracellular. 2-phenylacetamide amidohydrolase (EC 3.5.1.4), encoded by lpg2355 or lpg2852.
- H2O + NAD(+) + L-phenylalanine ⇌ H(+) + NADH(2-) + NH4(+) + keto-phenylpyruvate in the intracellular. L-phenylalanine:NAD+ oxidoreductase (deaminating) (EC 1.4.1.20, 1.4.1.9), encoded by lpg0070 or lpg1198 or lpg1998.
- H(+) + NADH(2-) + 3-oxoadipyl-CoA(5-) ⇌ 3-hydroxyadipyl-CoA + NAD(+) in the intracellular. (S)-3-hydroxyacyl-CoA:NAD+ oxidoreductase (EC 1.1.1.157, 1.1.1.35), encoded by lpg1942 or lpg1596.
- H2O + 2,3-didehydroadipoyl-CoA ⇌ 3-hydroxyadipyl-CoA in the intracellular. (3S)-3-hydroxyacyl-CoA hydro-lyase (EC 4.2.1.17), encoded by lpg1596.
- H2O + dioxygen + L-phenylalanine ⇌ NH4(+) + keto-phenylpyruvate + hydrogen peroxide in the intracellular. L-Phenylalanine:oxygen oxidoreductase (deaminating) (EC 1.4.3.2), encoded by lpg0070 or lpg1198 or lpg1998.
- 2-oxoglutarate + D-phenylalanine zwitterion ⇌ keto-phenylpyruvate + D-glutamate in the intracellular. D-Phenylalanine:2-oxoglutarate aminotransferase (EC 2.6.1.21), encoded by lpg1510.
- pyruvate + L-phenylalanine ⇌ keto-phenylpyruvate + L-alanine zwitterion in the intracellular. L-phenylalanine:pyruvate aminotransferase (EC 2.6.1.58), encoded by lpg0070 or lpg1198 or lpg1998.
- 5,6,7,8-tetrahydrobiopterin + dioxygen + L-phenylalanine ⇌ H2O + D-erythro-7,8-dihydrobiopterin + L-tyrosine zwitterion in the intracellular. L-Phenylalanine,tetrahydrobiopterin:oxygen oxidoreductase (4-hydroxylating) (EC 1.14.16.1), encoded by lpg2647.
- dioxygen + L-phenylalanine ⇌ CO(2) + 2-phenylacetamide in the intracellular. L-Phenylalanine:oxygen 2-oxidoreductase (decarboxylating) (EC 1.11.1.21, 1.11.1.7), encoded by lpg0194 or lpg2389.
- CoA + 3-oxoadipyl-CoA(5-) ⇌ acetyl-CoA(4-) + succinyl-CoA(5-) in the intracellular. Succinyl-CoA:acetyl-CoA C-acyltransferase (EC 2.3.1.-, 2.3.1.16, 2.3.1.174), encoded by lpg1353.

Genes: lpg2681, lpg2910, lpg2278, lpg1198, lpg1998, lpg0070, lpg1510, lpg2355, lpg2852, lpg2647, lpg0194, lpg2389, lpg1942, lpg1596, lpg1353